Glutathione metabolism in Streptococcus agalactiae STIR CD 28
Subsystem of AGORA2 Streptococcus agalactiae STIR CD 28, a genome-scale metabolic model of Streptococcus agalactiae STIR CD 28, version 2.01. It holds 5 reactions and 6 genes.

1. Alanyl Aminopeptidase (Cys-Gly) (AMPTASECG), EC 3.4.11.1, 3.4.11.2, 3.4.11.23, 3.4.13.-, 3.4.13.18
   L-cysteinylglycine + Water -> L-cysteine + Glycine  (cytosol)
   Genes: (SAG0132_RS120390 or QOR44_RS04050) or SAG0132_RS115490

2. Gamma-Glutamylcysteine Synthetase (GLUCYS), EC 6.3.2.2
   ATP + L-cysteine + L-glutamate -> ADP + gamma-L-Glutamyl-L-cysteine + proton + hydrogenphosphate  (cytosol)
   Genes: SAG0132_RS112890

3. Glutathione Synthetase (GTHS), EC 6.3.2.3
   ATP + gamma-L-Glutamyl-L-cysteine + Glycine -> ADP + Reduced glutathione + proton + hydrogenphosphate  (cytosol)
   Genes: SAG0132_RS112890

4. glutathione disulfide reductase (GTHRD), EC 1.8.1.7
   2 Reduced glutathione + Nicotinamide adenine dinucleotide phosphate <-> Oxidized glutathione + proton + Nicotinamide adenine dinucleotide phosphate - reduced  (cytosol)
   Genes: SAG0132_RS113700

5. trypanothione:hydroperoxide oxidoreductase (TPTHOR)
   N1,N8-Bis(glutathionyl)spermidine + Hydroperoxide <-> Water + ROH + Trypanothione disulfide  (cytosol)
   Genes: ahpC

Genes: SAG0132_RS120390, QOR44_RS04050, SAG0132_RS115490, SAG0132_RS112890, SAG0132_RS113700, ahpC